Psychrobacter_cryohalolentis_S28_bc23_testmultiplegenomes (TheMEMOLab/SalmonMicrobialGenomeAtlas_SMGA): Fatty acid elongation
Organism: Psychrobacter cryohalolentis
14 reactions and 15 genes.
The model file names no subsystems; reactions are grouped by the subsystem or pathway that their identifiers have in BiGG, VMH, KEGG or MetaCyc, so a group may be only a fragment of its pathway.

1. butanoyl CoA acetyl CoA C butanoyltransferase (R_rxn00874), EC 2.3.1.16, 2.3.1.9
   Acetyl-CoA + Butanoyl-CoA ⇌ CoA + 3-Oxohexanoyl-CoA  (cytosol)
   Genes: (Psychrobacter_cryohalolentis_S28_bc23__testmultiplegenomes.RAST.CDS.1676 or Psychrobacter_cryohalolentis_S28_bc23__testmultiplegenomes.RAST.CDS.1183 or Psychrobacter_cryohalolentis_S28_bc23__testmultiplegenomes.RAST.CDS.302 or Psychrobacter_cryohalolentis_S28_bc23__testmultiplegenomes.RAST.CDS.2404) or (Psychrobacter_cryohalolentis_S28_bc23__testmultiplegenomes.RAST.CDS.1384 or Psychrobacter_cryohalolentis_S28_bc23__testmultiplegenomes.RAST.CDS.302 or Psychrobacter_cryohalolentis_S28_bc23__testmultiplegenomes.RAST.CDS.1676 or Psychrobacter_cryohalolentis_S28_bc23__testmultiplegenomes.RAST.CDS.1039)

2. S hydroxyhexanoyl CoA NAD plus oxidoreductase (R_rxn03249), EC 1.1.1.211, 1.1.1.35
   NAD+ + (S)-3-Hydroxyhexanoyl-CoA ⇌ H+ + NADH + 3-Oxohexanoyl-CoA  (cytosol)
   Genes: Psychrobacter_cryohalolentis_S28_bc23__testmultiplegenomes.RAST.CDS.1356 or Psychrobacter_cryohalolentis_S28_bc23__testmultiplegenomes.RAST.CDS.2405 or Psychrobacter_cryohalolentis_S28_bc23__testmultiplegenomes.RAST.CDS.1677

3. Palmitoyl CoA hydrolase (R_rxn00943), EC 3.1.2.2, 3.1.2.22
   H2O + Palmitoyl-CoA (n-C16:0CoA) → H+ + CoA + Hexadecanoate (n-C16:0)  (cytosol)
   Genes: Psychrobacter_cryohalolentis_S28_bc23__testmultiplegenomes.RAST.CDS.2468

4. Octanoyl CoA acetyl CoA C acyltransferase (R_rxn02680), EC 2.3.1.16
   Acetyl-CoA + Octanoyl-CoA (n-C8:0CoA) ⇌ CoA + 3-Oxodecanoyl-CoA  (cytosol)
   Genes: (Psychrobacter_cryohalolentis_S28_bc23__testmultiplegenomes.RAST.CDS.1676 or Psychrobacter_cryohalolentis_S28_bc23__testmultiplegenomes.RAST.CDS.1183 or Psychrobacter_cryohalolentis_S28_bc23__testmultiplegenomes.RAST.CDS.302 or Psychrobacter_cryohalolentis_S28_bc23__testmultiplegenomes.RAST.CDS.2404) or (Psychrobacter_cryohalolentis_S28_bc23__testmultiplegenomes.RAST.CDS.302 or Psychrobacter_cryohalolentis_S28_bc23__testmultiplegenomes.RAST.CDS.1183 or Psychrobacter_cryohalolentis_S28_bc23__testmultiplegenomes.RAST.CDS.2404 or Psychrobacter_cryohalolentis_S28_bc23__testmultiplegenomes.RAST.CDS.1676)

5. myristoyl CoA acetylCoA C myristoyltransferase (R_rxn02804), EC 2.3.1.155, 2.3.1.16
   Acetyl-CoA + Tetradecanoyl-CoA (n-C14:0CoA) ⇌ CoA + 3-Oxohexadecanoyl-CoA  (cytosol)
   Genes: Psychrobacter_cryohalolentis_S28_bc23__testmultiplegenomes.RAST.CDS.1183 or Psychrobacter_cryohalolentis_S28_bc23__testmultiplegenomes.RAST.CDS.302 or Psychrobacter_cryohalolentis_S28_bc23__testmultiplegenomes.RAST.CDS.2404 or Psychrobacter_cryohalolentis_S28_bc23__testmultiplegenomes.RAST.CDS.1676

6. S 3 Hydroxydodecanoyl CoA hydro lyase (R_rxn02911), EC 4.2.1.17, 4.2.1.74
   (S)-3-Hydroxydodecanoyl-CoA ⇌ H2O + Trans-Dodec-2-enoyl-CoA  (cytosol)
   Genes: (Psychrobacter_cryohalolentis_S28_bc23__testmultiplegenomes.RAST.CDS.418 or Psychrobacter_cryohalolentis_S28_bc23__testmultiplegenomes.RAST.CDS.1356 or Psychrobacter_cryohalolentis_S28_bc23__testmultiplegenomes.RAST.CDS.819 or Psychrobacter_cryohalolentis_S28_bc23__testmultiplegenomes.RAST.CDS.8 or Psychrobacter_cryohalolentis_S28_bc23__testmultiplegenomes.RAST.CDS.2405 or Psychrobacter_cryohalolentis_S28_bc23__testmultiplegenomes.RAST.CDS.1136) or Psychrobacter_cryohalolentis_S28_bc23__testmultiplegenomes.RAST.CDS.1640

7. S 3 Hydroxyhexadecanoyl CoA hydro lyase (R_rxn03240), EC 4.2.1.17, 4.2.1.74
   (S)-3-Hydroxyhexadecanoyl-CoA ⇌ H2O + Trans-Hexadec-2-enoyl-CoA  (cytosol)
   Genes: (Psychrobacter_cryohalolentis_S28_bc23__testmultiplegenomes.RAST.CDS.1136 or Psychrobacter_cryohalolentis_S28_bc23__testmultiplegenomes.RAST.CDS.819 or Psychrobacter_cryohalolentis_S28_bc23__testmultiplegenomes.RAST.CDS.8 or Psychrobacter_cryohalolentis_S28_bc23__testmultiplegenomes.RAST.CDS.2405 or Psychrobacter_cryohalolentis_S28_bc23__testmultiplegenomes.RAST.CDS.418 or Psychrobacter_cryohalolentis_S28_bc23__testmultiplegenomes.RAST.CDS.1356) or Psychrobacter_cryohalolentis_S28_bc23__testmultiplegenomes.RAST.CDS.1640

8. S 3 Hydroxytetradecanoyl CoA hydro lyase (R_rxn03241), EC 4.2.1.17, 4.2.1.74
   (S)-3-Hydroxytetradecanoyl-CoA ⇌ H2O + Trans-Tetradec-2-enoyl-CoA  (cytosol)
   Genes: (Psychrobacter_cryohalolentis_S28_bc23__testmultiplegenomes.RAST.CDS.819 or Psychrobacter_cryohalolentis_S28_bc23__testmultiplegenomes.RAST.CDS.8 or Psychrobacter_cryohalolentis_S28_bc23__testmultiplegenomes.RAST.CDS.2405 or Psychrobacter_cryohalolentis_S28_bc23__testmultiplegenomes.RAST.CDS.418 or Psychrobacter_cryohalolentis_S28_bc23__testmultiplegenomes.RAST.CDS.1356 or Psychrobacter_cryohalolentis_S28_bc23__testmultiplegenomes.RAST.CDS.1136) or Psychrobacter_cryohalolentis_S28_bc23__testmultiplegenomes.RAST.CDS.1640

9. Decanoyl CoA acetyl CoA C acyltransferase (R_rxn03243), EC 2.3.1.16
   Acetyl-CoA + Decanoyl-CoA (n-C10:0CoA) ⇌ CoA + 3-Oxododecanoyl-CoA  (cytosol)
   Genes: (Psychrobacter_cryohalolentis_S28_bc23__testmultiplegenomes.RAST.CDS.2404 or Psychrobacter_cryohalolentis_S28_bc23__testmultiplegenomes.RAST.CDS.1183 or Psychrobacter_cryohalolentis_S28_bc23__testmultiplegenomes.RAST.CDS.302 or Psychrobacter_cryohalolentis_S28_bc23__testmultiplegenomes.RAST.CDS.1676) or (Psychrobacter_cryohalolentis_S28_bc23__testmultiplegenomes.RAST.CDS.1183 or Psychrobacter_cryohalolentis_S28_bc23__testmultiplegenomes.RAST.CDS.302 or Psychrobacter_cryohalolentis_S28_bc23__testmultiplegenomes.RAST.CDS.2404 or Psychrobacter_cryohalolentis_S28_bc23__testmultiplegenomes.RAST.CDS.1676)

10. S Hydroxydecanoyl CoA hydro lyase (R_rxn03245), EC 4.2.1.17, 4.2.1.74
   (S)-3-Hydroxydecanoyl-CoA ⇌ H2O + Trans-Dec-2-enoyl-CoA  (cytosol)
   Genes: (Psychrobacter_cryohalolentis_S28_bc23__testmultiplegenomes.RAST.CDS.1136 or Psychrobacter_cryohalolentis_S28_bc23__testmultiplegenomes.RAST.CDS.2405 or Psychrobacter_cryohalolentis_S28_bc23__testmultiplegenomes.RAST.CDS.8 or Psychrobacter_cryohalolentis_S28_bc23__testmultiplegenomes.RAST.CDS.819 or Psychrobacter_cryohalolentis_S28_bc23__testmultiplegenomes.RAST.CDS.1356 or Psychrobacter_cryohalolentis_S28_bc23__testmultiplegenomes.RAST.CDS.418) or Psychrobacter_cryohalolentis_S28_bc23__testmultiplegenomes.RAST.CDS.1640

11. S Hydroxyoctanoyl CoA hydro lyase (R_rxn03247), EC 4.2.1.17, 4.2.1.74
   (S)-3-Hydroxyoctanoyl-CoA ⇌ H2O + Trans-Oct-2-enoyl-CoA  (cytosol)
   Genes: (Psychrobacter_cryohalolentis_S28_bc23__testmultiplegenomes.RAST.CDS.1356 or Psychrobacter_cryohalolentis_S28_bc23__testmultiplegenomes.RAST.CDS.418 or Psychrobacter_cryohalolentis_S28_bc23__testmultiplegenomes.RAST.CDS.2405 or Psychrobacter_cryohalolentis_S28_bc23__testmultiplegenomes.RAST.CDS.8 or Psychrobacter_cryohalolentis_S28_bc23__testmultiplegenomes.RAST.CDS.819 or Psychrobacter_cryohalolentis_S28_bc23__testmultiplegenomes.RAST.CDS.1136) or Psychrobacter_cryohalolentis_S28_bc23__testmultiplegenomes.RAST.CDS.1640

12. Hexanoyl CoA acetyl CoA C acyltransferase (R_rxn03248), EC 2.3.1.16
   Acetyl-CoA + Hexanoyl-CoA (n-C6:0CoA) ⇌ CoA + 3-Oxooctanoyl-CoA  (cytosol)
   Genes: Psychrobacter_cryohalolentis_S28_bc23__testmultiplegenomes.RAST.CDS.1676 or Psychrobacter_cryohalolentis_S28_bc23__testmultiplegenomes.RAST.CDS.2404 or Psychrobacter_cryohalolentis_S28_bc23__testmultiplegenomes.RAST.CDS.1183 or Psychrobacter_cryohalolentis_S28_bc23__testmultiplegenomes.RAST.CDS.302

13. S Hydroxyhexanoyl CoA hydro lyase (R_rxn03250), EC 4.2.1.-, 4.2.1.17, 4.2.1.74
   (S)-3-Hydroxyhexanoyl-CoA ⇌ H2O + Trans-Hex-2-enoyl-CoA  (cytosol)
   Genes: Psychrobacter_cryohalolentis_S28_bc23__testmultiplegenomes.RAST.CDS.1640 or (Psychrobacter_cryohalolentis_S28_bc23__testmultiplegenomes.RAST.CDS.2405 or Psychrobacter_cryohalolentis_S28_bc23__testmultiplegenomes.RAST.CDS.8 or Psychrobacter_cryohalolentis_S28_bc23__testmultiplegenomes.RAST.CDS.819 or Psychrobacter_cryohalolentis_S28_bc23__testmultiplegenomes.RAST.CDS.1356 or Psychrobacter_cryohalolentis_S28_bc23__testmultiplegenomes.RAST.CDS.418 or Psychrobacter_cryohalolentis_S28_bc23__testmultiplegenomes.RAST.CDS.1136)

14. Lauroyl CoA acetyl CoA C acyltransferase (R_rxn06510), EC 2.3.1.16
   Acetyl-CoA + Dodecanoyl-CoA (n-C12:0CoA) ⇌ CoA + 3-Oxotetradecanoyl-CoA  (cytosol)
   Genes: (Psychrobacter_cryohalolentis_S28_bc23__testmultiplegenomes.RAST.CDS.302 or Psychrobacter_cryohalolentis_S28_bc23__testmultiplegenomes.RAST.CDS.1183 or Psychrobacter_cryohalolentis_S28_bc23__testmultiplegenomes.RAST.CDS.2404 or Psychrobacter_cryohalolentis_S28_bc23__testmultiplegenomes.RAST.CDS.1676) or (Psychrobacter_cryohalolentis_S28_bc23__testmultiplegenomes.RAST.CDS.1676 or Psychrobacter_cryohalolentis_S28_bc23__testmultiplegenomes.RAST.CDS.2404 or Psychrobacter_cryohalolentis_S28_bc23__testmultiplegenomes.RAST.CDS.302 or Psychrobacter_cryohalolentis_S28_bc23__testmultiplegenomes.RAST.CDS.1183)

Genes: Psychrobacter_cryohalolentis_S28_bc23__testmultiplegenomes.RAST.CDS.1676, Psychrobacter_cryohalolentis_S28_bc23__testmultiplegenomes.RAST.CDS.1183, Psychrobacter_cryohalolentis_S28_bc23__testmultiplegenomes.RAST.CDS.302, Psychrobacter_cryohalolentis_S28_bc23__testmultiplegenomes.RAST.CDS.2404, Psychrobacter_cryohalolentis_S28_bc23__testmultiplegenomes.RAST.CDS.1384, Psychrobacter_cryohalolentis_S28_bc23__testmultiplegenomes.RAST.CDS.1039, Psychrobacter_cryohalolentis_S28_bc23__testmultiplegenomes.RAST.CDS.2468, Psychrobacter_cryohalolentis_S28_bc23__testmultiplegenomes.RAST.CDS.418, Psychrobacter_cryohalolentis_S28_bc23__testmultiplegenomes.RAST.CDS.1356, Psychrobacter_cryohalolentis_S28_bc23__testmultiplegenomes.RAST.CDS.819, Psychrobacter_cryohalolentis_S28_bc23__testmultiplegenomes.RAST.CDS.8, Psychrobacter_cryohalolentis_S28_bc23__testmultiplegenomes.RAST.CDS.2405, Psychrobacter_cryohalolentis_S28_bc23__testmultiplegenomes.RAST.CDS.1136, Psychrobacter_cryohalolentis_S28_bc23__testmultiplegenomes.RAST.CDS.1640, Psychrobacter_cryohalolentis_S28_bc23__testmultiplegenomes.RAST.CDS.1677